# Phenylalanine metabolism - Listeria monocytogenes serotype 7 SLCC2482
KEGG pathway lmz00360
Organism: Listeria monocytogenes serotype 7 SLCC2482 (Prokaryotes > Bacteria > Bacilli > Listeria)
The steps and any description are KEGG's general ones. This genome's genes are matched to them by orthology.
Class: Metabolism > Amino acid metabolism

Reactions:
  Phenylpyruvate <=> L-Phenylalanine. L-Phenylalanine + 2-Oxoglutarate <=> Phenylpyruvate + L-Glutamate (R00694, EC 2.6.1.1, 2.6.1.9). Catalysed by aspartate aminotransferase: aspB-1 (LMOSLCC2482_1958); histidinol-phosphate aminotransferase: hisC (LMOSLCC2482_1986).
  D-Phenylalanine <=> Phenylpyruvate. D-Phenylalanine + 2-Oxoglutarate <=> Phenylpyruvate + D-Glutamate (R01582, EC 2.6.1.21). Catalysed by D-alanine transaminase: dat (LMOSLCC2482_1680).
  2-Phenylacetamide => Phenylacetic acid. 2-Phenylacetamide + H2O <=> Phenylacetic acid + Ammonia (R02540, EC 3.5.1.4). Catalysed by amidase: LMOSLCC2482_0890, LMOSLCC2482_2615.
